# Pyrimidine metabolism - Brevibacterium sp. JSBI002
KEGG pathway brej00240
Organism: Brevibacterium sp. JSBI002 (Prokaryotes > Bacteria > Actinomycetota > Brevibacterium)
Genes are placed on KEGG's reference pathway by orthology. The organism may not use every step.
Only part of this genome's gene assignments is listed here.
Class: Metabolism > Nucleotide metabolism

Pyrimidine deoxyribonucleotide biosynthesis, UDP => dTTP (module M00938, complete in this genome)
1. UDP => dUDP. dUDP + Thioredoxin disulfide + H2O <=> Thioredoxin + UDP (R02018, EC 1.17.4.1). Catalysed by ribonucleoside-diphosphate reductase alpha chain: nrdE (LJ362_12135); ribonucleoside-diphosphate reductase beta chain: nrdF (LJ362_12130).
2. dUDP <=> dUTP. ATP + dUDP <=> ADP + dUTP (R02331, EC 2.7.4.6). Catalysed by nucleoside-diphosphate kinase: ndk (LJ362_07620).
3. dUTP => dUMP. dUTP + H2O <=> dUMP + Diphosphate (R02100, EC 3.6.1.23). Catalysed by dUTP diphosphatase: dut (LJ362_09820).
4. dUMP => dTMP. 5,10-Methylenetetrahydrofolate + dUMP + NADPH + H+ <=> Tetrahydrofolate + dTMP + NADP+ (R06613, EC 2.1.1.148). Catalysed by thymidylate synthase (FAD): thyX (LJ362_11500).
5. dTMP => dTDP. ATP + dTMP <=> ADP + dTDP (R02094, EC 2.7.4.9). Catalysed by dTMP kinase: tmk (LJ362_03960).
6. dTDP <=> dTTP. ATP + dTDP <=> ADP + dTTP (R02093, EC 2.7.4.6). Catalysed by nucleoside-diphosphate kinase: ndk.

Deoxyribonucleotide biosynthesis, ADP/GDP/CDP/UDP => dATP/dGTP/dCTP/dUTP (module M00053, complete in this genome)
1. ADP => dADP. dADP + Thioredoxin disulfide + H2O <=> Thioredoxin + ADP (R02017, EC 1.17.4.1). Catalysed by ribonucleoside-diphosphate reductase alpha chain: nrdE; ribonucleoside-diphosphate reductase beta chain: nrdF.
2. dADP => dATP. ATP + dADP <=> ADP + dATP (R01137, EC 2.7.4.6). Catalysed by nucleoside-diphosphate kinase: ndk.
3. New starting compound: GDP => dGDP. dGDP + Thioredoxin disulfide + H2O <=> GDP + Thioredoxin (R02019, EC 1.17.4.1). Catalysed by ribonucleoside-diphosphate reductase alpha chain: nrdE; ribonucleoside-diphosphate reductase beta chain: nrdF.
4. dGDP => dGTP. ATP + dGDP <=> ADP + dGTP (R01857, EC 2.7.4.6). Catalysed by nucleoside-diphosphate kinase: ndk.
5. New starting compound: CDP => dCDP. dCDP + Thioredoxin disulfide + H2O <=> Thioredoxin + CDP (R02024, EC 1.17.4.1). Catalysed by ribonucleoside-diphosphate reductase alpha chain: nrdE; ribonucleoside-diphosphate reductase beta chain: nrdF.
6. dCDP <=> dCTP. ATP + dCDP <=> ADP + dCTP (R02326, EC 2.7.4.6). Catalysed by nucleoside-diphosphate kinase: ndk.
7. New starting compound: UDP => dUDP. Reaction R02018 (nrdE, nrdF), as in step 1 of module M00938.
8. dUDP <=> dUTP. Reaction R02331 (ndk), as in step 2 of module M00938.

Pyrimidine ribonucleotide biosynthesis, UMP => UDP/UTP,CDP/CTP (module M00052, partly present)
1. UMP <=> UDP. ATP + UMP <=> ADP + UDP (R00158, EC 2.7.4.22). Catalysed by uridylate kinase: pyrH (LJ362_11145).
2. UDP <=> UTP. ATP + UDP <=> ADP + UTP (R00156, EC 2.7.4.6). Catalysed by nucleoside-diphosphate kinase: ndk.
3. UTP => CTP. Reaction R00571 or R00573.
4. CTP <=> CDP. ATP + CDP <=> ADP + CTP (R00570, EC 2.7.4.6). Catalysed by nucleoside-diphosphate kinase: ndk.

Further reactions
* 3-Ureidopropionate => beta-Alanine. 3-Ureidopropionate + H2O <=> beta-Alanine + CO2 + Ammonia (R00905, EC 3.5.1.6). Catalysed by beta-ureidopropionase / N-carbamoyl-L-amino-acid hydrolase: LJ362_01225.
* (R)-3-Ureidoisobutyrate => (R)-3-Amino-2-methylpropanoate. (R)-3-Ureidoisobutyrate + H2O <=> (R)-3-Amino-2-methylpropanoate + CO2 + Ammonia (R04666, EC 3.5.1.6). Catalysed by beta-ureidopropionase / N-carbamoyl-L-amino-acid hydrolase: LJ362_01225.
* L-Glutamine => Carbamoyl phosphate. 2 ATP + L-Glutamine + HCO3- + H2O <=> 2 ADP + Orthophosphate + L-Glutamate + Carbamoyl phosphate (R00575, EC 6.3.5.5). Catalysed by carbamoyl-phosphate synthase small subunit: carA (LJ362_09100).
* Orotate + 5-Phospho-alpha-D-ribose 1-diphosphate <=> Orotidine 5'-phosphate. Orotidine 5'-phosphate + Diphosphate <=> Orotate + 5-Phospho-alpha-D-ribose 1-diphosphate (R01870, EC 2.4.2.10). Catalysed by orotate phosphoribosyltransferase: pyrE (LJ362_15385).
* Orotidine 5'-phosphate => UMP. Orotidine 5'-phosphate <=> UMP + CO2 (R00965, EC 4.1.1.23). Catalysed by orotidine-5'-phosphate decarboxylase: pyrF (LJ362_09090).
* Uracil => UMP. UMP + Diphosphate <=> Uracil + 5-Phospho-alpha-D-ribose 1-diphosphate (R00966, EC 2.4.2.9). Catalysed by uracil phosphoribosyltransferase: upp (LJ362_03355); pyrimidine operon attenuation protein / uracil phosphoribosyltransferase: pyrR (LJ362_09120).
* Uridine => UMP. ATP + Uridine <=> ADP + UMP (R00964, EC 2.7.1.48). Catalysed by uridine kinase: udk (LJ362_03270).
* Uridine => UMP. UTP + Uridine <=> UDP + UMP (R00967). Catalysed by uridine kinase: udk.
* Uridine => UMP. GTP + Uridine <=> GDP + UMP (R00968, EC 2.7.1.48). Catalysed by uridine kinase: udk.
* Uridine => UMP. ITP + Uridine <=> IDP + UMP (R00970). Catalysed by uridine kinase: udk.
* Uridine => UMP. dGTP + Uridine <=> dGDP + UMP (R01880). Catalysed by uridine kinase: udk.
* Uridine => UMP. dTTP + Uridine <=> dTDP + UMP (R02097). Catalysed by uridine kinase: udk.
* Uridine => UMP. dCTP + Uridine <=> dCDP + UMP (R02327). Catalysed by uridine kinase: udk.
* Uridine => UMP. dUTP + Uridine <=> dUDP + UMP (R02332). Catalysed by uridine kinase: udk.
* dUMP => dUDP. ATP + dUMP <=> ADP + dUDP (R02098, EC 2.7.4.9). Catalysed by dTMP kinase: tmk.
* Cytidine => CMP. ATP + Cytidine <=> ADP + CMP (R00513, EC 2.7.1.48). Catalysed by uridine kinase: udk.
* Cytidine => CMP. UTP + Cytidine <=> UDP + CMP (R00516). Catalysed by uridine kinase: udk.
* CMP <=> CDP. ATP + CMP <=> ADP + CDP (R00512, EC 2.7.4.25). Catalysed by CMP/dCMP kinase: cmk (LJ362_10195).
* dCMP <=> dCDP. ATP + dCMP <=> ADP + dCDP (R01665, EC 2.7.4.25). Catalysed by CMP/dCMP kinase: cmk.
* 2'-Deoxy-5-hydroxymethylcytidine-5'-diphosphate => 2'-Deoxy-5-hydroxymethylcytidine-5'-triphosphate. 2'-Deoxy-5-hydroxymethylcytidine-5'-diphosphate + ATP <=> 2'-Deoxy-5-hydroxymethylcytidine-5'-triphosphate + ADP (R00139, EC 2.7.4.6). Catalysed by nucleoside-diphosphate kinase: ndk.
* dCTP => dUTP. dCTP + H2O <=> dUTP + Ammonia (R02325, EC 3.5.4.13). Catalysed by dCTP deaminase: dcd (LJ362_15830).
* Cytidine => CMP. GTP + Cytidine <=> GDP + CMP (R00517, EC 2.7.1.48). Catalysed by uridine kinase: udk.
* Cytidine => CMP. dATP + Cytidine <=> dADP + CMP (R01548). Catalysed by uridine kinase: udk.
* Cytidine => CMP. dGTP + Cytidine <=> dGDP + CMP (R02091). Catalysed by uridine kinase: udk.
* Cytidine => CMP. dCTP + Cytidine <=> dCDP + CMP (R02371). Catalysed by uridine kinase: udk.
* Cytidine => CMP. dUTP + Cytidine <=> dUDP + CMP (R02372). Catalysed by uridine kinase: udk.

Modules complete in this genome
* Deoxyribonucleotide biosynthesis, ADP/GDP/CDP/UDP => dATP/dGTP/dCTP/dUTP (M00053)
* Pyrimidine deoxyribonucleotide biosynthesis, UDP => dTTP (M00938)
